Fluorobenzoate degradation in Marinomonas mediterranea (strain ATCC 700492 / JCM 21426 / NBRC 103028 / MMB-1)
Subsystem of Path2Models BMID000000140467, a genome-scale metabolic model of Marinomonas mediterranea (strain ATCC 700492 / JCM 21426 / NBRC 103028 / MMB-1). It holds 14 reactions and 9 genes.
The model assigns no subsystems; reactions are grouped by the KEGG pathway of their KEGG reaction, so a group may be only a fragment of its pathway. Arrows are two-way because the pipeline did not curate directions.

- H2O + 5-Fluoromuconolactone <=> 2 H(+) + maleylacetate + fluoride in the intracellular. 5-fluoromuconolactone lactonohydrolase (EC 3.1.1.45), encoded by Marme_1313 or Marme_3503.
- H2O + 4-Fluoromuconolactone <=> 2 H(+) + maleylacetate + fluoride in the intracellular. 4-fluoromuconolactone lactonohydrolase (EC 3.1.1.45), encoded by Marme_1313 or Marme_3503.
- 2 H(+) + 2-fluoromuconate <=> dioxygen + 3-fluorocatechol in the intracellular. 3-fluorocatechol:oxygen 1,2-oxidoreductase (EC 1.13.11.1), encoded by Marme_3628.
- H(+) + NAD(+) + 3-Fluorocyclohexadiene-cis,cis-1,2-diol-1-carboxylate <=> H(+) + NADH(2-) + CO(2) + 3-fluorocatechol in the intracellular. 3-fluorocyclohexadiene-cis,cis-1,2-diol-1-carboxylate:NAD+oxidoreductase (decarboxylating) (EC 1.3.1.25), encoded by Marme_1558.
- H(+) + NAD(+) + 4-Fluorocyclohexadiene-cis,cis-1,2-diol-1-carboxylate <=> H(+) + NADH(2-) + CO(2) + 4-Fluorocatechol in the intracellular. 4-fluorocyclohexadiene-cis,cis-1,2-diol-1-carboxylate:NAD+oxidoreductase (decarboxylating) (EC 1.3.1.25), encoded by Marme_1558.
- H(+) + NAD(+) + 5-Fluorocyclohexadiene-cis,cis-1,2-diol-1-carboxylate <=> H(+) + NADH(2-) + CO(2) + 4-Fluorocatechol in the intracellular. 5-Fluorocyclohexadiene-cis,cis-1,2-diol-1-carboxylate:NAD+oxidoreductase (decarboxylating) (EC 1.3.1.25), encoded by Marme_1558.
- 2 H(+) + 3-Fluoro-cis,cis-muconate <=> dioxygen + 4-Fluorocatechol in the intracellular. 4-fluorocatechol:oxygen 1,2-oxidoreductase (EC 1.13.11.1), encoded by Marme_3628.
- H(+) + NADH(2-) + dioxygen + 3-fluorobenzoate <=> NAD(+) + 5-Fluorocyclohexadiene-cis,cis-1,2-diol-1-carboxylate in the intracellular. 3-fluorobenzoate,NADH:oxygen oxidoreductase (1,2-hydroxylating) (EC 1.14.12.10), encoded by Marme_1559 or Marme_1560 or Marme_1561.
- H(+) + NADH(2-) + dioxygen + 4-fluorobenzoate <=> NAD(+) + 4-Fluorocyclohexadiene-cis,cis-1,2-diol-1-carboxylate in the intracellular. 4-fluorobenzoate,NADH:oxygen oxidoreductase (1,2-hydroxylating) (EC 1.14.12.10), encoded by Marme_1559 or Marme_1560 or Marme_1561.
- H(+) + NADH(2-) + dioxygen + 2-fluorobenzoate <=> NAD(+) + 2-Fluorocyclohexadiene-cis,cis-1,2-diol-1-carboxylate in the intracellular. 2-fluorobenzoate,NADH:oxygen oxidoreductase (1,2-hydroxylating) (EC 1.14.12.10), encoded by Marme_1559 or Marme_1560 or Marme_1561.
- H(+) + NADH(2-) + dioxygen + 2-fluorobenzoate <=> NAD(+) + 6-Fluorocyclohexadiene-cis,cis-1,2-diol-1-carboxylate in the intracellular. 2-fluorobenzoate,NADH:oxygen oxidoreductase (1,2-hydroxylating) (EC 1.14.12.10), encoded by Marme_1559 or Marme_1560 or Marme_1561.
- H(+) + NADH(2-) + dioxygen + 3-fluorobenzoate <=> NAD(+) + 3-Fluorocyclohexadiene-cis,cis-1,2-diol-1-carboxylate in the intracellular. 3-fluorobenzoate,NADH:oxygen oxidoreductase (1,2-hydroxylating) (EC 1.14.12.10), encoded by Marme_1559 or Marme_1560 or Marme_1561.
- H(+) + NADH(2-) + 2-chlorobenzoate + dioxygen <=> CO(2) + catechol + Cl(-) + NAD(+) in the intracellular. 2-chlorobenzoate,NADH:oxygen oxidoreductase (1,2-hydroxylating, dechlorinating, decarboxylating) (EC 1.14.12.13), encoded by MetaCyc_GCPW_1609_MONOMER.
- H(+) + 3-Fluoro-cis,cis-muconate <=> 4-Fluoromuconolactone in the intracellular. 4-fluoromuconolactone lyase (decyclizing) (EC 5.5.1.1), encoded by Marme_3630.